Chloroalkane and chloroalkene degradation in Bacillus amyloliquefaciens TA208
Subsystem of Path2Models BMID000000140273, a genome-scale metabolic model of Bacillus amyloliquefaciens TA208. It holds 3 reactions and 4 genes.
The model assigns no subsystems; reactions are grouped by the KEGG pathway of their KEGG reaction, so a group may be only a fragment of its pathway. Arrows are two-way because the pipeline did not curate directions.

- H(+) + NADH(2-) + trans-3-Chloroallyl aldehyde <-> 3-chloroprop-2-en-1-ol + NAD(+) in the intracellular. trans-3-Chloro-2-propene-1-ol:NAD+ oxidoreductase (EC 1.1.1.1), encoded by BAMTA208_01520 or BAMTA208_02545 or BAMTA208_08285.
- H(+) + NADH(2-) + cis-3-Chloroallyl aldehyde <-> cis-3-chloroprop-2-en-1-ol + NAD(+) in the intracellular. cis-3-chloro-2-propene-1-ol:NAD+ oxidoreductase (EC 1.1.1.1), encoded by BAMTA208_01520 or BAMTA208_02545 or BAMTA208_08285.
- H(+) + glycolate + Cl(-) <-> chloroacetate + H2O in the intracellular. Chloroacetic acid halidohydrolase (EC 3.8.1.10, 3.8.1.2, 3.8.1.3, 3.8.1.9), encoded by BAMTA208_00980.